Fatty acid biosynthesis - Treponema pallidum subsp. pertenue SamoaD
KEGG pathway tpm00061
Organism: Treponema pallidum subsp. pertenue SamoaD (Prokaryotes > Bacteria > Spirochaetota > Treponema)
The steps and any description are KEGG's general ones. This genome's genes are matched to them by orthology.
Class: Metabolism > Lipid metabolism

Reactions:
Hexadecanoic acid => Palmitoyl-CoA. ATP + Hexadecanoic acid + CoA <=> AMP + Palmitoyl-CoA + Diphosphate (R01280, EC 6.2.1.3). Catalysed by long-chain-fatty-acid---CoA ligase: fadD1 (TPESAMD_0145).
Long-chain fatty acid => Long-chain acyl-CoA. ATP + Long-chain fatty acid + CoA <=> AMP + Diphosphate + Long-chain acyl-CoA (R00390, EC 6.2.1.3). Catalysed by long-chain-fatty-acid---CoA ligase: fadD1.

Other genes on the map:
acpP (TPESAMD_0808): acyl carrier protein [K02078]

Modules complete in this genome:
beta-Oxidation, acyl-CoA synthesis (M00086)
